Pathway: Alanine, aspartate and glutamate metabolism - Pseudoalteromonas sp. LC2018020214
KEGG pathway pslc00250
Organism: Pseudoalteromonas sp. LC2018020214 (Prokaryotes > Bacteria > other Gammaproteobacteria > Pseudoalteromonas)
Derived from the reference map by orthology, which does not show that the pathway is active here.
Class: Metabolism > Amino acid metabolism

Reactions
* Succinate semialdehyde => Succinate. Succinate semialdehyde + NAD+ + H2O <=> Succinate + NADH + H+ (R00713, EC 1.2.1.16). Catalysed by succinate-semialdehyde dehydrogenase / glutarate-semialdehyde dehydrogenase: JG479_02235, JG479_03610.
* Succinate semialdehyde => Succinate. Succinate semialdehyde + NADP+ + H2O <=> Succinate + NADPH + H+ (R00714, EC 1.2.1.16, 1.2.1.79). Catalysed by succinate-semialdehyde dehydrogenase / glutarate-semialdehyde dehydrogenase: JG479_02235, JG479_03610.
* L-Glutamate <=> Ammonia + 2-Oxoglutarate. L-Glutamate + NAD+ + H2O <=> 2-Oxoglutarate + Ammonia + NADH + H+ (R00243, EC 1.4.1.2). Catalysed by glutamate dehydrogenase: JG479_08455.
* L-Glutamate <=> Ammonia + 2-Oxoglutarate. L-Glutamate + NADP+ + H2O <=> 2-Oxoglutarate + Ammonia + NADPH + H+ (R00248, EC 1.4.1.13, 1.4.1.4). Catalysed by glutamate dehydrogenase (NADP+): gdhA (JG479_07240); glutamate synthase (NADPH) large chain: gltB (JG479_09815); glutamate synthase (NADPH) small chain: JG479_09810.
* L-Glutamine + 2-Oxoglutarate => L-Glutamate. 2 L-Glutamate + NADP+ <=> L-Glutamine + 2-Oxoglutarate + NADPH + H+ (R00114, EC 1.4.1.13). Catalysed by glutamate synthase (NADPH) large chain: gltB; glutamate synthase (NADPH) small chain: JG479_09810.
* L-Glutamate => L-Glutamine. ATP + L-Glutamate + Ammonia <=> ADP + Orthophosphate + L-Glutamine (R00253, EC 6.3.1.2). Catalysed by glutamine synthetase: glnA (JG479_00795).
* L-Glutamine => Ammonia + L-Glutamate. L-Glutamine + H2O <=> L-Glutamate + Ammonia (R00256, EC 3.5.1.2, 6.3.5.5). Catalysed by glutaminase: glsB (JG479_12745); carbamoyl-phosphate synthase large subunit: carB (JG479_09730); carbamoyl-phosphate synthase small subunit: carA (JG479_09735).
* L-Glutamine => Carbamoyl phosphate. 2 ATP + L-Glutamine + HCO3- + H2O <=> 2 ADP + Orthophosphate + L-Glutamate + Carbamoyl phosphate (R00575, EC 6.3.5.5). Catalysed by carbamoyl-phosphate synthase large subunit: carB; carbamoyl-phosphate synthase small subunit: carA.
* 2-Oxoglutaramate => 2-Oxoglutarate. 2-Oxoglutaramate + H2O <=> 2-Oxoglutarate + Ammonia (R00269, EC 3.5.1.3). Catalysed by omega-amidase: JG479_00555.
* L-Glutamine => D-Glucosamine 6-phosphate. L-Glutamine + D-Fructose 6-phosphate <=> L-Glutamate + D-Glucosamine 6-phosphate (R00768, EC 2.6.1.16). Catalysed by glutamine---fructose-6-phosphate transaminase (isomerizing): glmS (JG479_16410).
* L-Glutamine => 5-Phosphoribosylamine. 5-Phosphoribosylamine + Diphosphate + L-Glutamate <=> L-Glutamine + 5-Phospho-alpha-D-ribose 1-diphosphate + H2O (R01072, EC 2.4.2.14). Catalysed by amidophosphoribosyltransferase: purF (JG479_05010).
* (S)-1-Pyrroline-5-carboxylate <=> L-Glutamate. (S)-1-Pyrroline-5-carboxylate + NAD+ + 2 H2O <=> L-Glutamate + NADH + H+ (R00707, EC 1.2.1.88). Catalysed by RHH-type transcriptional regulator, proline utilization regulon repressor / proline dehydrogenase / delta 1-pyrroline-5-carboxylate dehydrogenase: putA (JG479_04105).
* (S)-1-Pyrroline-5-carboxylate <=> L-Glutamate. (S)-1-Pyrroline-5-carboxylate + NADP+ + 2 H2O <=> L-Glutamate + NADPH + H+ (R00708, EC 1.2.1.88). Catalysed by RHH-type transcriptional regulator, proline utilization regulon repressor / proline dehydrogenase / delta 1-pyrroline-5-carboxylate dehydrogenase: putA.
* L-Alanine <=> Pyruvate. L-Alanine + 2-Oxoglutarate <=> Pyruvate + L-Glutamate (R00258, EC 2.6.1.2). Catalysed by alanine-synthesizing transaminase: JG479_06860.
* Pyruvate => L-Alanine. L-Alanine + NAD+ + H2O <=> Pyruvate + Ammonia + NADH + H+ (R00396, EC 1.4.1.1). Catalysed by alanine dehydrogenase: ald (JG479_08725).
* 2-Oxosuccinamate => Oxaloacetate. 2-Oxosuccinamate + H2O <=> Oxaloacetate + Ammonia (R00348, EC 3.5.1.3). Catalysed by omega-amidase: JG479_00555.
* L-Aspartate <=> Oxaloacetate. L-Aspartate + 2-Oxoglutarate <=> Oxaloacetate + L-Glutamate (R00355, EC 2.6.1.1). Catalysed by aspartate aminotransferase: JG479_11430.
* L-Aspartate => Oxaloacetate. L-Aspartate + H2O + Oxygen <=> Oxaloacetate + Ammonia + Hydrogen peroxide (R00357, EC 1.4.3.16). Catalysed by L-aspartate oxidase: nadB (JG479_04180).
* L-Aspartate => L-Asparagine. ATP + L-Aspartate + Ammonia <=> AMP + Diphosphate + L-Asparagine (R00483, EC 6.3.1.1). Catalysed by aspartate--ammonia ligase: JG479_00950.
* L-Asparagine => L-Aspartate. L-Asparagine + H2O <=> L-Aspartate + Ammonia (R00485, EC 3.5.1.1). Catalysed by L-asparaginase: ansA (JG479_07320); L-asparaginase / beta-aspartyl-peptidase: JG479_10165.
* L-Aspartate <=> L-Asparagine. ATP + L-Aspartate + L-Glutamine + H2O <=> AMP + Diphosphate + L-Asparagine + L-Glutamate (R00578, EC 6.3.5.4). Catalysed by asparagine synthase (glutamine-hydrolysing): asnB (JG479_07530).
* L-Aspartate => N6-(1,2-Dicarboxyethyl)-AMP. GTP + IMP + L-Aspartate <=> GDP + Orthophosphate + N6-(1,2-Dicarboxyethyl)-AMP (R01135, EC 6.3.4.4). Catalysed by adenylosuccinate synthase: JG479_14880.
* N6-(1,2-Dicarboxyethyl)-AMP => Fumarate. N6-(1,2-Dicarboxyethyl)-AMP <=> Fumarate + AMP (R01083, EC 4.3.2.2). Catalysed by adenylosuccinate lyase: purB (JG479_08590).
* L-Aspartate => N-Carbamoyl-L-aspartate. Carbamoyl phosphate + L-Aspartate <=> Orthophosphate + N-Carbamoyl-L-aspartate (R01397, EC 2.1.3.2). Catalysed by aspartate carbamoyltransferase catalytic subunit: JG479_12200.
* L-Aspartate => N-(L-Arginino)succinate. ATP + L-Citrulline + L-Aspartate <=> AMP + Diphosphate + N-(L-Arginino)succinate (R01954, EC 6.3.4.5). Catalysed by argininosuccinate synthase: JG479_03985.
* N-(L-Arginino)succinate => Fumarate. N-(L-Arginino)succinate <=> Fumarate + L-Arginine (R01086, EC 4.3.2.1). Catalysed by argininosuccinate lyase / amino-acid N-acetyltransferase: argH (JG479_03990).
